SRR9220123.asm1 (Gibbons-Lab/2021_microbiome_course_data): Glycolysis
Organism: an organism or community that the file does not name
4 reactions and 3 genes.
The model file names no subsystems; reactions are grouped by the subsystem or pathway that their identifiers have in BiGG, VMH, KEGG or MetaCyc, so a group may be only a fragment of its pathway.

reaction | equation | compartment | EC | gene rule | PMID
2DHGLCK: Dehydrogluconokinase | 2-Dehydro-D-gluconate + ATP + 2 H+ => 6-Phospho-2-dehydro-D-gluconate + ADP | cytosol | 2.7.1.13 | k141_60_6 | -
PGLCNDH: Phosphogluconate 2 dehydrogenase | 6-Phospho-2-dehydro-D-gluconate + NADPH <=> 6-Phospho-D-gluconate + 2 H+ + NADP+ | cytosol | 1.1.1.43 | k141_88_10 | -
GAD2ktpp: Gluconate 2 dehydrogenase  periplasm | D-Gluconate [periplasm] + Ubiquinone-8 [cytosol] <=> 2-Dehydro-D-gluconate [periplasm] + Ubiquinol-8 [cytosol] | several | - | - | -
PDH2 | CoA + FMN C17H19N4O9P + H+ + Pyruvate => Acetyl-CoA + CO2 + Reduced FMN | cytosol | - | k141_192_8 | -

Genes: k141_60_6, k141_192_8, k141_88_10